Fatty acid metabolism - Metallosphaera hakonensis JCM 8857 = DSM 7519
KEGG pathway mhk01212
Organism: Metallosphaera hakonensis JCM 8857 = DSM 7519 (Prokaryotes > Archaea > Thermoproteota > Metallosphaera)
Genes are placed on KEGG's reference pathway by orthology. The organism may not use every step.
Class: Pathway map

## Reactions
Acetoacetyl-[acp] => (3R)-3-Hydroxybutanoyl-[acyl-carrier protein]. (3R)-3-Hydroxybutanoyl-[acyl-carrier protein] + NADP+ <=> Acetoacetyl-[acp] + NADPH + H+ (R04533, EC 1.1.1.100). Catalysed by 3-oxoacyl-[acyl-carrier protein] reductase: DFR87_01075, DFR87_08130, DFR87_09855.
3-Oxohexanoyl-[acp] => (3R)-3-Hydroxyhexanoyl-[acyl-carrier protein]. (3R)-3-Hydroxyhexanoyl-[acyl-carrier protein] + NADP+ <=> 3-Oxohexanoyl-[acp] + NADPH + H+ (R04953, EC 1.1.1.100). Catalysed by 3-oxoacyl-[acyl-carrier protein] reductase: DFR87_01075, DFR87_08130, DFR87_09855.
3-Oxooctanoyl-[acp] => (3R)-3-Hydroxyoctanoyl-[acyl-carrier protein]. (3R)-3-Hydroxyoctanoyl-[acyl-carrier protein] + NADP+ <=> 3-Oxooctanoyl-[acp] + NADPH + H+ (R04536, EC 1.1.1.100). Catalysed by 3-oxoacyl-[acyl-carrier protein] reductase: DFR87_01075, DFR87_08130, DFR87_09855.
3-Oxodecanoyl-[acp] => (3R)-3-Hydroxydecanoyl-[acyl-carrier protein]. (3R)-3-Hydroxydecanoyl-[acyl-carrier protein] + NADP+ <=> 3-Oxodecanoyl-[acp] + NADPH (R04534, EC 1.1.1.100). Catalysed by 3-oxoacyl-[acyl-carrier protein] reductase: DFR87_01075, DFR87_08130, DFR87_09855.
3-Oxododecanoyl-[acp] => (3R)-3-Hydroxydodecanoyl-[acyl-carrier protein]. (3R)-3-Hydroxydodecanoyl-[acyl-carrier protein] + NADP+ <=> 3-Oxododecanoyl-[acp] + NADPH + H+ (R04964, EC 1.1.1.100). Catalysed by 3-oxoacyl-[acyl-carrier protein] reductase: DFR87_01075, DFR87_08130, DFR87_09855.
3-Oxotetradecanoyl-[acp] => (3R)-3-Hydroxytetradecanoyl-[acyl-carrier protein]. (3R)-3-Hydroxytetradecanoyl-[acyl-carrier protein] + NADP+ <=> 3-Oxotetradecanoyl-[acp] + NADPH + H+ (R04566, EC 1.1.1.100). Catalysed by 3-oxoacyl-[acyl-carrier protein] reductase: DFR87_01075, DFR87_08130, DFR87_09855.
3-Oxohexadecanoyl-[acp] => (3R)-3-Hydroxypalmitoyl-[acyl-carrier protein]. (3R)-3-Hydroxypalmitoyl-[acyl-carrier protein] + NADP+ <=> 3-Oxohexadecanoyl-[acp] + NADPH + H+ (R04543, EC 1.1.1.100). Catalysed by 3-oxoacyl-[acyl-carrier protein] reductase: DFR87_01075, DFR87_08130, DFR87_09855.
trans-Hexadec-2-enoyl-CoA <=> (S)-3-Hydroxyhexadecanoyl-CoA. (S)-3-Hydroxyhexadecanoyl-CoA <=> trans-Hexadec-2-enoyl-CoA + H2O (R04738, EC 4.2.1.17). Catalysed by enoyl-CoA hydratase: DFR87_04345.
trans-Tetradec-2-enoyl-CoA <=> (S)-3-Hydroxytetradecanoyl-CoA. (S)-3-Hydroxytetradecanoyl-CoA <=> trans-Tetradec-2-enoyl-CoA + H2O (R04740, EC 4.2.1.17). Catalysed by enoyl-CoA hydratase: DFR87_04345.
2-trans-Dodecenoyl-CoA <=> (S)-3-Hydroxydodecanoyl-CoA. (S)-3-Hydroxydodecanoyl-CoA <=> 2-trans-Dodecenoyl-CoA + H2O (R04170, EC 4.2.1.17). Catalysed by enoyl-CoA hydratase: DFR87_04345.
trans-Dec-2-enoyl-CoA <=> (S)-Hydroxydecanoyl-CoA. (S)-Hydroxydecanoyl-CoA <=> trans-Dec-2-enoyl-CoA + H2O (R04744, EC 4.2.1.17). Catalysed by enoyl-CoA hydratase: DFR87_04345.
trans-Oct-2-enoyl-CoA <=> (S)-3-Hydroxyoctanoyl-CoA. (S)-3-Hydroxyoctanoyl-CoA <=> trans-Oct-2-enoyl-CoA + H2O (R04746, EC 4.2.1.17). Catalysed by enoyl-CoA hydratase: DFR87_04345.
trans-Hex-2-enoyl-CoA <=> (S)-Hydroxyhexanoyl-CoA. (S)-Hydroxyhexanoyl-CoA <=> trans-Hex-2-enoyl-CoA + H2O (R04749, EC 4.2.1.17). Catalysed by enoyl-CoA hydratase: DFR87_04345.
3-Oxohexanoyl-CoA <=> Butanoyl-CoA + Acetyl-CoA. Acetyl-CoA + Butanoyl-CoA <=> CoA + 3-Oxohexanoyl-CoA (R01177, EC 2.3.1.9). Catalysed by acetyl-CoA C-acetyltransferase: DFR87_03020, DFR87_04160, DFR87_04375, DFR87_05445, DFR87_05450, DFR87_10455, DFR87_12260.
Crotonoyl-CoA <=> (S)-3-Hydroxybutanoyl-CoA. (S)-3-Hydroxybutanoyl-CoA <=> Crotonoyl-CoA + H2O (R03026, EC 4.2.1.17). Catalysed by enoyl-CoA hydratase: DFR87_04345.
Acetoacetyl-CoA <=> Acetyl-CoA. 2 Acetyl-CoA <=> CoA + Acetoacetyl-CoA (R00238, EC 2.3.1.9). Catalysed by acetyl-CoA C-acetyltransferase: DFR87_03020, DFR87_04160, DFR87_04375, DFR87_05445, DFR87_05450, DFR87_10455, DFR87_12260.
Hexadecanoic acid => Palmitoyl-CoA. ATP + Hexadecanoic acid + CoA <=> AMP + Palmitoyl-CoA + Diphosphate (R01280, EC 6.2.1.3). Catalysed by long-chain-fatty-acid---CoA ligase: DFR87_01140, DFR87_10630.
3-Oxostearoyl-[acp] => (3R)-3-Hydroxyoctadecanoyl-[acyl-carrier protein]. 3-Oxostearoyl-[acp] + NADPH + H+ <=> (3R)-3-Hydroxyoctadecanoyl-[acyl-carrier protein] + NADP+ (R07763, EC 1.1.1.100). Catalysed by 3-oxoacyl-[acyl-carrier protein] reductase: DFR87_01075, DFR87_08130, DFR87_09855.

## Modules complete in this genome
beta-Oxidation, acyl-CoA synthesis (M00086)
